One subsystem of AGORA2 Streptococcus pneumoniae GA49194, a genome-scale metabolic model of Streptococcus pneumoniae GA49194, version 2.01: 3 reactions and 4 genes.

reaction | equation | compartment | EC | gene rule | PMID
2-Oxobutanoate formate lyase | 2-Oxobutanoate + Coenzyme A → Formate + Propanoyl-CoA | cytosol | 2.3.1.54 | CN64_RS04490 or CN64_RS05410 | -
Phosphate acetyltransferase | hydrogenphosphate + Propanoyl-CoA → Coenzyme A + Propanoyl phosphate | cytosol | 2.3.1.8 | CN64_RS08310 | -
Propionate kinase | ADP + Propanoyl phosphate ⇌ ATP + Propionate | cytosol | 2.7.2.1 | CN64_RS12695 | -

Genes: CN64_RS04490, CN64_RS05410, CN64_RS12695, CN64_RS08310

Subsystem: Propanoate metabolism